A KEGG organism pathway
Organism: Acinetobacter baumannii AB031 (Prokaryotes > Bacteria > other Gammaproteobacteria > Acinetobacter) (part 2 of 3)
The steps and any description are KEGG's general ones. This genome's genes are matched to them by orthology.

[Reaction sequence 15 (genes listed for only part of it)]
Step 7: 1-Hydroxy-2-methyl-2-butenyl 4-diphosphate <=> Isopentenyl diphosphate. 1-Hydroxy-2-methyl-2-butenyl 4-diphosphate + 2 Reduced ferredoxin + 2 H+ <=> Isopentenyl diphosphate + 2 Oxidized ferredoxin + H2O (R05884, EC 1.17.7.4). Catalysed by 4-hydroxy-3-methylbut-2-en-1-yl diphosphate reductase: ispH (IX88_00620).
Step 8: Isopentenyl diphosphate <=> Dimethylallyl diphosphate. Reaction R01123. No gene is listed for this step.

[Reaction sequence 16 (genes listed for only part of it)]
Step 1: L-Aspartate <=> 4-Phospho-L-aspartate. Reaction R00480 (IX88_07950), as in step 1 of reaction sequence 8.
Step 2: 4-Phospho-L-aspartate <=> L-Aspartate 4-semialdehyde. Reaction R02291 (IX88_04430), as in step 2 of reaction sequence 8.
Step 3: L-Aspartate 4-semialdehyde <=> (2S,4S)-4-Hydroxy-2,3,4,5-tetrahydrodipicolinate. L-Aspartate 4-semialdehyde + Pyruvate <=> (2S,4S)-4-Hydroxy-2,3,4,5-tetrahydrodipicolinate + H2O (R10147, EC 4.3.3.7). Catalysed by 4-hydroxy-tetrahydrodipicolinate synthase: IX88_01900, IX88_03305, IX88_06590.
Step 4: (2S,4S)-4-Hydroxy-2,3,4,5-tetrahydrodipicolinate <=> 2,3,4,5-Tetrahydrodipicolinate. 2,3,4,5-Tetrahydrodipicolinate + NAD+ + H2O <=> (2S,4S)-4-Hydroxy-2,3,4,5-tetrahydrodipicolinate + NADH + H+ (R04198, EC 1.17.1.8). Catalysed by 4-hydroxy-tetrahydrodipicolinate reductase: IX88_02010. Alternatively: 2,3,4,5-Tetrahydrodipicolinate + NADP+ + H2O <=> (2S,4S)-4-Hydroxy-2,3,4,5-tetrahydrodipicolinate + NADPH + H+ (R04199, EC 1.17.1.8). Catalysed by 4-hydroxy-tetrahydrodipicolinate reductase: IX88_02010.
Step 5: 2,3,4,5-Tetrahydrodipicolinate <=> LL-2,6-Diaminoheptanedioate. Reaction R07613. No gene is listed for this step.
Step 6: LL-2,6-Diaminoheptanedioate <=> meso-2,6-Diaminoheptanedioate (R02735, EC 5.1.1.7). Catalysed by diaminopimelate epimerase: dapF (IX88_16180).
Step 7: meso-2,6-Diaminoheptanedioate <=> L-Lysine. meso-2,6-Diaminoheptanedioate <=> L-Lysine + CO2 (R00451, EC 4.1.1.20). Catalysed by diaminopimelate decarboxylase: IX88_16185.

[Reaction sequence 17 (genes listed for only part of it)]
Step 1: Ammonia <=> L-Glutamine. ATP + L-Glutamate + Ammonia <=> ADP + Orthophosphate + L-Glutamine (R00253, EC 6.3.1.2). Catalysed by glutamine synthetase: glnA (IX88_14750).
Step 2: L-Glutamine <=> Carbamoyl phosphate. 2 ATP + L-Glutamine + HCO3- + H2O <=> 2 ADP + Orthophosphate + L-Glutamate + Carbamoyl phosphate (R00575, EC 6.3.5.5). Catalysed by carbamoyl-phosphate synthase large subunit: carB (IX88_16605); carbamoyl-phosphate synthase small subunit: IX88_16600.
Step 3: Carbamoyl phosphate <=> L-Citrulline. Carbamoyl phosphate + L-Ornithine <=> Orthophosphate + L-Citrulline (R01398, EC 2.1.3.3). Catalysed by ornithine carbamoyltransferase: IX88_12120.
Step 4: L-Citrulline <=> N-(L-Arginino)succinate. ATP + L-Citrulline + L-Aspartate <=> AMP + Diphosphate + N-(L-Arginino)succinate (R01954, EC 6.3.4.5). Catalysed by argininosuccinate synthase: IX88_07380.
Step 5: N-(L-Arginino)succinate <=> L-Arginine. N-(L-Arginino)succinate <=> Fumarate + L-Arginine (R01086, EC 4.3.2.1). Catalysed by argininosuccinate lyase: IX88_03520.
Step 6: L-Arginine <=> CO2 + Ammonia. Reaction R13308. No gene is listed for this step.

[Reaction sequence 18 (genes listed for only part of it)]
Step 1: L-Valine <=> 3-Methyl-2-oxobutanoic acid. Reaction R01214 (IX88_17700), as in step 5 of reaction sequence 1.
Step 2: 3-Methyl-2-oxobutanoic acid <=> 2-Dehydropantoate. 5,10-Methylenetetrahydrofolate + 3-Methyl-2-oxobutanoic acid + H2O <=> Tetrahydrofolate + 2-Dehydropantoate (R01226, EC 2.1.2.11). Catalysed by 3-methyl-2-oxobutanoate hydroxymethyltransferase: panB (IX88_05130).
Step 3: 2-Dehydropantoate <=> (R)-Pantoate. Reaction R02472. No gene is listed for this step.
Step 4: New starting compound: L-Aspartate <=> beta-Alanine. L-Aspartate <=> beta-Alanine + CO2 (R00489, EC 4.1.1.11). Catalysed by aspartate 1-decarboxylase: IX88_06120.
Step 5: (R)-Pantoate + beta-Alanine <=> Pantothenate. ATP + (R)-Pantoate + beta-Alanine <=> AMP + Diphosphate + Pantothenate (R02473, EC 6.3.2.1). Catalysed by pantoate--beta-alanine ligase: IX88_05135.

[Reaction sequence 19 (genes listed for only part of it)]
Step 1: Dimethylallyl diphosphate + Isopentenyl diphosphate <=> Geranyl diphosphate. Dimethylallyl diphosphate + Isopentenyl diphosphate <=> Diphosphate + Geranyl diphosphate (R01658, EC 2.5.1.1). Catalysed by farnesyl diphosphate synthase: IX88_16975.
Step 2: Geranyl diphosphate + Isopentenyl diphosphate <=> trans,trans-Farnesyl diphosphate. Geranyl diphosphate + Isopentenyl diphosphate <=> Diphosphate + trans,trans-Farnesyl diphosphate (R02003, EC 2.5.1.10). Catalysed by farnesyl diphosphate synthase: IX88_16975.
Step 3: trans,trans-Farnesyl diphosphate + Isopentenyl diphosphate <=> Geranylgeranyl diphosphate. Reaction R02061. No gene is listed for this step.

[Further reactions]
* 3-Oxo-OPC8-CoA <=> OPC6-CoA. OPC6-CoA + Acetyl-CoA <=> CoA + 3-Oxo-OPC8-CoA (R07891, EC 2.3.1.16). Catalysed by acetyl-CoA acyltransferase: fadA (IX88_03825).
* 3-Oxo-OPC6-CoA <=> OPC4-CoA. OPC4-CoA + Acetyl-CoA <=> CoA + 3-Oxo-OPC6-CoA (R07895, EC 2.3.1.16). Catalysed by acetyl-CoA acyltransferase: fadA.
* 3-Oxo-OPC4-CoA <=> (+)-7-Isojasmonic acid CoA. (+)-7-Isojasmonic acid CoA + Acetyl-CoA <=> CoA + 3-Oxo-OPC4-CoA (R07899, EC 2.3.1.16). Catalysed by acetyl-CoA acyltransferase: fadA.
* Acetyl-CoA <=> Acetoacetyl-CoA. 2 Acetyl-CoA <=> CoA + Acetoacetyl-CoA (R00238, EC 2.3.1.16, 2.3.1.9). Catalysed by acetyl-CoA C-acetyltransferase: IX88_10600, IX88_12810, IX88_17400, IX88_17445; acetyl-CoA acyltransferase: fadA.
* Chorismate <=> Isochorismate (R01717, EC 5.4.4.2). Catalysed by isochorismate synthase: IX88_15160.
* 2-Phosphoglycolate <=> Glycolate. 2-Phosphoglycolate + H2O <=> Glycolate + Orthophosphate (R01334, EC 3.1.3.18). Catalysed by phosphoglycolate phosphatase: IX88_01790, IX88_03585, IX88_04310, IX88_06100.
* Hydrogen peroxide <=> Oxygen. 2 Hydrogen peroxide <=> Oxygen + 2 H2O (R00009, EC 1.11.1.6). Catalysed by catalase: IX88_08615, katE (IX88_08890).
* Glycine <=> L-Serine. 5,10-Methylenetetrahydrofolate + Glycine + H2O <=> Tetrahydrofolate + L-Serine (R00945, EC 2.1.2.1). Catalysed by glycine hydroxymethyltransferase: glyA (IX88_14520).
* Hydroxypyruvate <=> D-Glycerate. D-Glycerate + NAD+ <=> Hydroxypyruvate + NADH + H+ (R01388, EC 1.1.1.81). Catalysed by glyoxylate/hydroxypyruvate/2-ketogluconate reductase: IX88_13910.
* Hydroxypyruvate <=> D-Glycerate. D-Glycerate + NADP+ <=> Hydroxypyruvate + NADPH + H+ (R01392, EC 1.1.1.79, 1.1.1.81). Catalysed by glyoxylate/hydroxypyruvate/2-ketogluconate reductase: IX88_13910.
* Glycine <=> Ammonia. Glycine + Tetrahydrofolate + NAD+ <=> 5,10-Methylenetetrahydrofolate + Ammonia + CO2 + NADH + H+ (R01221, EC 1.4.1.27). Catalysed by dihydrolipoyl dehydrogenase: IX88_10470, IX88_16685, IX88_17845; glycine cleavage system H protein: IX88_09675.
* Demethylmenaquinol <=> Menaquinol. Demethylmenaquinol + S-Adenosyl-L-methionine <=> Menaquinol + S-Adenosyl-L-homocysteine (R09736, EC 2.1.1.163). Catalysed by demethylmenaquinone methyltransferase / 2-methoxy-6-polyprenyl-1,4-benzoquinol methylase: IX88_04055.
* 3,4-Dihydroxy-L-phenylalanine <=> 4,5-seco-Dopa. 3,4-Dihydroxy-L-phenylalanine + Oxygen <=> 4,5-seco-Dopa (R08836, EC 1.13.11.-). Catalysed by 4,5-DOPA dioxygenase extradiol: IX88_07165.
* D-Mannose 6-phosphate <=> D-Mannose 1-phosphate (R01818, EC 5.4.2.8). Catalysed by phosphomannomutase: IX88_02655; phosphomannomutase / phosphoglucomutase: IX88_06410.
* Anthraniloyl-CoA <=> 2-Methylquinolin-4-ol. Anthraniloyl-CoA + 2 Malonyl-CoA <=> 2-Methylquinolin-4-ol + 3 CO2 + 3 CoA (R12049, EC 2.3.1.-). Catalysed by acyl carrier protein: IX88_06085.
* Indoleglycerol phosphate <=> Indole. Indoleglycerol phosphate <=> Indole + D-Glyceraldehyde 3-phosphate (R02340, EC 4.2.1.20). Catalysed by tryptophan synthase alpha chain: IX88_17525; tryptophan synthase beta chain: IX88_10420, IX88_17550.
* L-Methionine <=> S-Adenosyl-L-methionine. Orthophosphate + Diphosphate + S-Adenosyl-L-methionine <=> ATP + L-Methionine + H2O (R00177, EC 2.5.1.6). Catalysed by S-adenosylmethionine synthetase: IX88_09605.
* 2-[(2-Aminoethylcarbamoyl)methyl]-2-hydroxybutanedioate <=> 2-[(L-Alanin-3-ylcarbamoyl)methyl]-3-(2-aminoethylcarbamoyl)-2-hydroxypropanoate. ATP + 2-[(2-Aminoethylcarbamoyl)methyl]-2-hydroxybutanedioate + L-2,3-Diaminopropanoate <=> AMP + Diphosphate + 2-[(L-Alanin-3-ylcarbamoyl)methyl]-3-(2-aminoethylcarbamoyl)-2-hydroxypropanoate (R12311, EC 6.3.2.55). Catalysed by 2-[(L-alanin-3-ylcarbamoyl)methyl]-3-(2-aminoethylcarbamoyl)-2-hydroxypropanoate/diaminobutyryl-citryl-ethanolamine synthase: IX88_10155.
* 2-[(L-Alanin-3-ylcarbamoyl)methyl]-3-(2-aminoethylcarbamoyl)-2-hydroxypropanoate <=> Staphyloferrin B. ATP + 2-[(L-Alanin-3-ylcarbamoyl)methyl]-3-(2-aminoethylcarbamoyl)-2-hydroxypropanoate + 2-Oxoglutarate <=> AMP + Diphosphate + Staphyloferrin B (R12312, EC 6.3.2.56). Catalysed by staphyloferrin B/achromobactin synthase: IX88_10160.
* L-Arogenate <=> L-Phenylalanine. L-Arogenate <=> L-Phenylalanine + H2O + CO2 (R00691, EC 4.2.1.51). Catalysed by chorismate mutase / prephenate dehydratase: IX88_14380.
* 3-Dehydroshikimate <=> 3,4-Dihydroxybenzoate. 3-Dehydroshikimate <=> 3,4-Dihydroxybenzoate + H2O (R01627, EC 4.2.1.118). Catalysed by 3-dehydroshikimate dehydratase: IX88_11585.
* Cadaverine => N-Hydroxycadaverine. Cadaverine + FADH2 + Oxygen <=> N-Hydroxycadaverine + FAD + H2O (R13598, EC 1.14.13.-). Catalysed by putrescine/cadaverine/1,3-diaminopropane N-hydroxylase: IX88_10145, IX88_15210.
* L-Glutamate + L-Cysteine => gamma-L-Glutamyl-L-cysteine. ATP + L-Glutamate + L-Cysteine <=> ADP + Orthophosphate + gamma-L-Glutamyl-L-cysteine (R00894, EC 6.3.2.2). Catalysed by glutamate---cysteine ligase: IX88_01655.
* trans,trans-Farnesyl diphosphate <=> di-trans,poly-cis-Undecaprenyl diphosphate. trans,trans-Farnesyl diphosphate + 8 Isopentenyl diphosphate <=> di-trans,poly-cis-Undecaprenyl diphosphate + 8 Diphosphate (R06447, EC 2.5.1.31). Catalysed by undecaprenyl diphosphate synthase: IX88_12085.
* trans,trans-Farnesyl diphosphate <=> all-trans-Octaprenyl diphosphate. trans,trans-Farnesyl diphosphate + 5 Isopentenyl diphosphate <=> all-trans-Octaprenyl diphosphate + 5 Diphosphate (R09248, EC 2.5.1.90). Catalysed by octaprenyl-diphosphate synthase: IX88_16830.
* Acyl-carrier protein + Malonyl-CoA <=> Malonyl-[acyl-carrier protein]. Malonyl-CoA + Acyl-carrier protein <=> CoA + Malonyl-[acyl-carrier protein] (R01626, EC 2.3.1.39). Catalysed by [acyl-carrier-protein] S-malonyltransferase: IX88_06075.
* Acetyl-CoA <=> Malonyl-CoA. ATP + Acetyl-CoA + HCO3- <=> ADP + Orthophosphate + Malonyl-CoA (R00742, EC 6.4.1.2). Catalysed by acetyl-CoA carboxylase, biotin carboxylase subunit: IX88_12285; acetyl-CoA carboxylase carboxyl transferase subunit alpha: IX88_05245; acetyl-CoA carboxylase carboxyl transferase subunit beta: IX88_17520; acetyl-CoA carboxylase biotin carboxyl carrier protein: IX88_12280; acetyl-CoA/propionyl-CoA/long-chain acyl-CoA carboxylase, biotin carboxylase, biotin carboxyl carrier protein: IX88_08520.
* Acetate <=> Acetyl-CoA. ATP + Acetate + CoA <=> AMP + Diphosphate + Acetyl-CoA (R00235, EC 6.2.1.1). Catalysed by acetyl-CoA synthetase: IX88_01325, IX88_02825, IX88_13275.
* Propanoyl-CoA + Acetyl-CoA <=> 2-Methylacetoacetyl-CoA. Propanoyl-CoA + Acetyl-CoA <=> CoA + 2-Methylacetoacetyl-CoA (R00927, EC 2.3.1.16). Catalysed by acetyl-CoA acyltransferase: fadA.
* Acetaldehyde <=> Acetate. Acetaldehyde + NADP+ + H2O <=> Acetate + NADPH + H+ (R00711, EC 1.2.1.-). Catalysed by aldehyde dehydrogenase: IX88_13050.
* Malonyl-CoA <=> Dodecanoyl-[acyl-carrier protein]. Malonyl-CoA + Acetyl-CoA <=> Dodecanoyl-[acyl-carrier protein] (R11671). Catalysed by 3-oxoacyl-[acyl-carrier protein] reductase: IX88_06080, IX88_09005, IX88_11470, fabG (IX88_12805); enoyl-[acyl-carrier protein] reductase I: IX88_04870; [acyl-carrier-protein] S-malonyltransferase: IX88_06075.
* L-Aspartate <=> Oxaloacetate. L-Aspartate + 2-Oxoglutarate <=> Oxaloacetate + L-Glutamate (R00355, EC 2.6.1.1). Catalysed by aspartate aminotransferase: IX88_15745.
* Pyruvate <=> Phosphoenolpyruvate. ATP + Pyruvate + H2O <=> AMP + Phosphoenolpyruvate + Orthophosphate (R00199, EC 2.7.9.2). Catalysed by pyruvate, water dikinase: IX88_13370.
* Pyruvate <=> Acetyl-CoA. Pyruvate + CoA + NAD+ <=> Acetyl-CoA + CO2 + NADH + H+ (R00209, EC 1.2.1.104). Catalysed by pyruvate dehydrogenase E1 component: aceE (IX88_01420); dihydrolipoyl dehydrogenase: IX88_10470, IX88_16685, IX88_17845; pyruvate dehydrogenase E2 component (dihydrolipoyllysine-residue acetyltransferase): IX88_01415, IX88_10465.
* Oxaloacetate <=> Phosphoenolpyruvate. GTP + Oxaloacetate <=> GDP + Phosphoenolpyruvate + CO2 (R00431, EC 4.1.1.32). Catalysed by phosphoenolpyruvate carboxykinase (GTP): IX88_16500.
* Oxaloacetate <=> Phosphoenolpyruvate. ITP + Oxaloacetate <=> IDP + Phosphoenolpyruvate + CO2 (R00726, EC 4.1.1.32). Catalysed by phosphoenolpyruvate carboxykinase (GTP): IX88_16500.
* Feruloyl-CoA <=> 4-Hydroxy-3-methoxyphenyl-beta-hydroxypropanoyl-CoA. Feruloyl-CoA + H2O <=> 4-Hydroxy-3-methoxyphenyl-beta-hydroxypropanoyl-CoA (R05772, EC 4.1.2.61). Catalysed by feruloyl-CoA hydratase/lyase: IX88_07805.
* 4-Hydroxy-3-methoxyphenyl-beta-hydroxypropanoyl-CoA <=> 4-Hydroxy-3-methoxy-benzaldehyde. 4-Hydroxy-3-methoxyphenyl-beta-hydroxypropanoyl-CoA <=> 4-Hydroxy-3-methoxy-benzaldehyde + Acetyl-CoA (R05773, EC 4.1.2.61). Catalysed by feruloyl-CoA hydratase/lyase: IX88_07805.
* Sinapyl alcohol <=> Syringyl lignin (R03919, EC 1.11.1.21). Catalysed by catalase-peroxidase: IX88_04340.
* Dopamine <=> 3,4-Dihydroxyphenylacetaldehyde. Dopamine + H2O + Oxygen <=> 3,4-Dihydroxyphenylacetaldehyde + Ammonia + Hydrogen peroxide (R04300, EC 1.4.3.21). Catalysed by primary-amine oxidase: tynA (IX88_11450).
* L-Tyrosine <=> 3-(4-Hydroxyphenyl)pyruvate. L-Tyrosine + 2-Oxoglutarate <=> 3-(4-Hydroxyphenyl)pyruvate + L-Glutamate (R00734, EC 2.6.1.1, 2.6.1.57, 2.6.1.9). Catalysed by aspartate aminotransferase: IX88_15745; histidinol-phosphate aminotransferase: IX88_05380; aromatic-amino-acid transaminase: IX88_02680.
* Coniferyl alcohol <=> Guaiacyl lignin (R02596, EC 1.11.1.21). Catalysed by catalase-peroxidase: IX88_04340.
* 4-Coumaryl alcohol <=> p-Hydroxyphenyl lignin (R04007, EC 1.11.1.21). Catalysed by catalase-peroxidase: IX88_04340.
* Dimethylallyl diphosphate <=> tRNA containing 6-isopentenyladenosine. Dimethylallyl diphosphate + tRNA adenine <=> Diphosphate + tRNA containing 6-isopentenyladenosine (R01122, EC 2.5.1.75). Catalysed by tRNA dimethylallyltransferase: IX88_13110.
* Dimethylallyl diphosphate <=> 1-Hydroxy-2-methyl-2-butenyl 4-diphosphate. Dimethylallyl diphosphate + 2 Oxidized ferredoxin + H2O <=> 1-Hydroxy-2-methyl-2-butenyl 4-diphosphate + 2 Reduced ferredoxin + 2 H+ (R08210, EC 1.17.7.4). Catalysed by 4-hydroxy-3-methylbut-2-en-1-yl diphosphate reductase: ispH.
* Menaquinone <=> Menaquinol. Menaquinone + H+ + NADH <=> Menaquinol + NAD+ (R02964, EC 1.6.5.2). Catalysed by NAD(P)H dehydrogenase (quinone): IX88_17030; NAD(P)H dehydrogenase (quinone): IX88_06200, IX88_16780, IX88_18120.
* Isochorismate <=> (2S,3S)-2,3-Dihydro-2,3-dihydroxybenzoate. Isochorismate + H2O <=> (2S,3S)-2,3-Dihydro-2,3-dihydroxybenzoate + Pyruvate (R03037, EC 3.3.2.1). Catalysed by bifunctional isochorismate lyase / aryl carrier protein: IX88_10740, IX88_15195.
* (2S,3S)-2,3-Dihydro-2,3-dihydroxybenzoate <=> 2,3-Dihydroxybenzoate. (2S,3S)-2,3-Dihydro-2,3-dihydroxybenzoate + NAD+ <=> 2,3-Dihydroxybenzoate + NADH + H+ (R01505, EC 1.3.1.28). Catalysed by 2,3-dihydro-2,3-dihydroxybenzoate dehydrogenase: IX88_10735.
* 2,3-Dihydroxybenzoate <=> Enterochelin. 6 ATP + 3 2,3-Dihydroxybenzoate + 3 L-Serine <=> Enterochelin + 6 AMP + 6 Diphosphate (R07644, EC 6.3.2.14). Catalysed by bifunctional isochorismate lyase / aryl carrier protein: IX88_10740, IX88_15195; enterobactin synthetase component D / holo-[acyl-carrier protein] synthase: IX88_15165; 2,3-dihydroxybenzoate---[aryl-carrier protein] ligase: entE (IX88_15200).
* Phylloquinol <=> Phylloquinone. Phylloquinone + NADH + H+ <=> Phylloquinol + NAD+ (R03816, EC 1.6.5.2). Catalysed by NAD(P)H dehydrogenase (quinone): IX88_17030; NAD(P)H dehydrogenase (quinone): IX88_06200, IX88_16780, IX88_18120.
* Diacetyl <=> (S)-Acetoin. Diacetyl + NADH + H+ <=> (S)-Acetoin + NAD+ (R09078, EC 1.1.1.304). Catalysed by meso-butanediol dehydrogenase / (S,S)-butanediol dehydrogenase / diacetyl reductase: IX88_10475.
* L-Valine <=> 3-Methyl-2-oxobutanoic acid. L-Valine + Pyruvate <=> 3-Methyl-2-oxobutanoic acid + L-Alanine (R01215, EC 2.6.1.66). Catalysed by alanine-synthesizing transaminase: IX88_09290.
* L-Histidine <=> Histamine. L-Histidine <=> Histamine + CO2 (R01167, EC 4.1.1.22). Catalysed by histidine decarboxylase: IX88_15190.
* 2-Oxoglutarate <=> Succinyl-CoA. 2-Oxoglutarate + CoA + NAD+ <=> Succinyl-CoA + CO2 + NADH + H+ (R08549, EC 1.2.1.105). Catalysed by 2-oxoglutarate dehydrogenase E1 component: IX88_16695; dihydrolipoyl dehydrogenase: IX88_10470, IX88_16685, IX88_17845; 2-oxoglutarate dehydrogenase E2 component (dihydrolipoamide succinyltransferase): IX88_16690.
* L-Glutamate <=> 2-Oxoglutarate. 2 L-Glutamate + NADP+ <=> L-Glutamine + 2-Oxoglutarate + NADPH + H+ (R00114, EC 1.4.1.13). Catalysed by glutamate synthase (NADPH) large chain: gltB (IX88_00695); glutamate synthase (NADPH) small chain: IX88_00690.
* L-Glutamate <=> L-Glutamyl 5-phosphate. ATP + L-Glutamate <=> ADP + L-Glutamyl 5-phosphate (R00239, EC 2.7.2.11). Catalysed by glutamate 5-kinase: IX88_15690.
* L-Glutamate <=> N-Acetyl-L-glutamate. Acetyl-CoA + L-Glutamate <=> CoA + N-Acetyl-L-glutamate (R00259, EC 2.3.1.1). Catalysed by glutamate N-acetyltransferase / amino-acid N-acetyltransferase: argJ (IX88_05515); amino-acid N-acetyltransferase: IX88_02470.
* N-Acetyl-L-glutamate <=> N-Acetyl-L-glutamate 5-phosphate. ATP + N-Acetyl-L-glutamate <=> ADP + N-Acetyl-L-glutamate 5-phosphate (R02649, EC 2.7.2.8). Catalysed by acetylglutamate kinase: IX88_06415.
* L-Glutamate + L-Aspartate 4-semialdehyde <=> 2-Oxoglutarate + L-2,4-Diaminobutanoate (R06977, EC 2.6.1.76). Catalysed by diaminobutyrate-2-oxoglutarate transaminase: IX88_15465.
* Links L-2,4-Diaminobutanoate and 1,3-Diaminopropane. L-2,4-Diaminobutanoate <=> 1,3-Diaminopropane + CO2 (R07650, EC 4.1.1.86). Catalysed by L-2,4-diaminobutyrate decarboxylase: IX88_15460.
* Uroporphyrinogen I <=> Coproporphyrinogen I. Uroporphyrinogen I <=> Coproporphyrinogen I + 4 CO2 (R04972, EC 4.1.1.37). Catalysed by uroporphyrinogen decarboxylase: IX88_15150.
* Heme <=> Heme O. Heme + H2O + trans,trans-Farnesyl diphosphate <=> Heme O + Diphosphate (R07411, EC 2.5.1.141). Catalysed by heme o synthase: IX88_13400.
* 3-Phospho-D-glycerate <=> 3-Phospho-D-glyceroyl phosphate. ATP + 3-Phospho-D-glycerate <=> ADP + 3-Phospho-D-glyceroyl phosphate (R01512, EC 2.7.2.3). Catalysed by phosphoglycerate kinase: IX88_09735.
* 3-Phospho-D-glycerate <=> 3-Phosphonooxypyruvate. 3-Phospho-D-glycerate + NAD+ <=> 3-Phosphonooxypyruvate + NADH + H+ (R01513, EC 1.1.1.95). Catalysed by D-3-phosphoglycerate dehydrogenase / 2-oxoglutarate reductase: IX88_00525.
* L-Serine <=> Pyruvate. L-Serine <=> Pyruvate + Ammonia (R00220, EC 4.3.1.19). Catalysed by threonine dehydratase: IX88_11755, IX88_17125.
* L-Serine <=> O-Phospho-L-serine. O-Phospho-L-serine + H2O <=> L-Serine + Orthophosphate (R00582, EC 3.1.3.3). Catalysed by phosphoserine phosphatase: IX88_01740; phosphoserine / homoserine phosphotransferase: IX88_17040.
* O-Phospho-L-serine <=> 3-Phosphonooxypyruvate. O-Phospho-L-serine + 2-Oxoglutarate <=> 3-Phosphonooxypyruvate + L-Glutamate (R04173, EC 2.6.1.52). Catalysed by phosphoserine aminotransferase: IX88_16110.
* L-Cystathionine <=> L-Homocysteine. L-Cystathionine + H2O <=> L-Homocysteine + Ammonia + Pyruvate (R01286, EC 4.4.1.13). Catalysed by cysteine-S-conjugate beta-lyase: IX88_00180.
* L-Homocysteine <=> L-Methionine. 5-Methyltetrahydrofolate + L-Homocysteine <=> Tetrahydrofolate + L-Methionine (R00946, EC 2.1.1.13). Catalysed by 5-methyltetrahydrofolate--homocysteine methyltransferase: IX88_06870.
* 2-(2'-Methylthio)ethylmalic acid <=> 3-(2'-Methylthio)ethylmalic acid (R08620, EC 4.2.1.170). Catalysed by 3-isopropylmalate/(R)-2-methylmalate dehydratase large subunit: IX88_04370.
* 2-Oxo-5-methylthiopentanoic acid <=> Homomethionine. 2-Oxo-5-methylthiopentanoic acid + L-Amino acid <=> Homomethionine + 2-Oxo acid (R08622, EC 2.6.1.-). Catalysed by branched-chain amino acid aminotransferase: IX88_17700.
* L-Homocysteine <=> L-Methionine. 5-Methyltetrahydropteroyltri-L-glutamate + L-Homocysteine <=> Tetrahydropteroyltri-L-glutamate + L-Methionine (R04405, EC 2.1.1.14). Catalysed by 5-methyltetrahydropteroyltriglutamate--homocysteine methyltransferase: IX88_05635.
* D-Glycerate <=> 2-Phospho-D-glycerate. D-Glycerate + ATP <=> 2-Phospho-D-glycerate + ADP (R08572, EC 2.7.1.165). Catalysed by glycerate 2-kinase: IX88_16235.
* 2-Phospho-D-glycerate <=> Phosphoenolpyruvate. 2-Phospho-D-glycerate <=> Phosphoenolpyruvate + H2O (R00658, EC 4.2.1.11). Catalysed by enolase 1/2/3: eno (IX88_11655).
* 2-Phospho-D-glycerate <=> 3-Phospho-D-glycerate (R01518, EC 5.4.2.12). Catalysed by 2,3-bisphosphoglycerate-independent phosphoglycerate mutase: IX88_03390.
* Ammonia <=> L-Glutamine. L-Glutamine + H2O <=> L-Glutamate + Ammonia (R00256, EC 3.5.1.2, 3.5.1.38, 6.3.5.5). Catalysed by glutaminase: IX88_06815; carbamoyl-phosphate synthase large subunit: carB; carbamoyl-phosphate synthase small subunit: IX88_16600; glutamin-(asparagin-)ase: IX88_09280.
* L-Proline <=> (S)-1-Pyrroline-5-carboxylate. L-Proline + NAD+ <=> (S)-1-Pyrroline-5-carboxylate + NADH + H+ (R01248, EC 1.5.1.2). Catalysed by pyrroline-5-carboxylate reductase: IX88_05255, IX88_08250.
* L-Proline <=> (S)-1-Pyrroline-5-carboxylate. L-Proline + NADP+ <=> (S)-1-Pyrroline-5-carboxylate + NADPH + H+ (R01251, EC 1.5.1.2). Catalysed by pyrroline-5-carboxylate reductase: IX88_05255, IX88_08250.
* L-Proline <=> (S)-1-Pyrroline-5-carboxylate. L-Proline + Quinone <=> (S)-1-Pyrroline-5-carboxylate + Hydroquinone (R01253, EC 1.5.5.2). Catalysed by RHH-type transcriptional regulator, proline utilization regulon repressor / proline dehydrogenase / delta 1-pyrroline-5-carboxylate dehydrogenase: putA (IX88_09650).
* ATP + Glycerol <=> ADP + sn-Glycerol 3-phosphate (R00847, EC 2.7.1.30). Catalysed by glycerol kinase: glpK (IX88_16510).
* Links Triacylglycerol and 1,2-Diacyl-sn-glycerol. Triacylglycerol + H2O <=> 1,2-Diacyl-sn-glycerol + Fatty acid (R02250, EC 3.1.1.3). Catalysed by triacylglycerol lipase: IX88_00560.
* CDP-diacylglycerol <=> Phosphatidylserine. CDP-diacylglycerol + L-Serine <=> CMP + Phosphatidylserine (R01800, EC 2.7.8.8). Catalysed by CDP-diacylglycerol---serine O-phosphatidyltransferase: IX88_18045.
* Phosphatidylserine <=> Phosphatidylethanolamine. Phosphatidylserine <=> Phosphatidylethanolamine + CO2 (R02055, EC 4.1.1.65). Catalysed by phosphatidylserine decarboxylase: IX88_01710.
* Phosphatidate <=> CDP-diacylglycerol. CTP + Phosphatidate <=> Diphosphate + CDP-diacylglycerol (R01799, EC 2.7.7.41). Catalysed by phosphatidate cytidylyltransferase: IX88_12080.
* Phosphatidylcholine <=> 1,2-Diacyl-sn-glycerol. Phosphatidylcholine + H2O <=> 1,2-Diacyl-sn-glycerol + Choline phosphate (R01312, EC 3.1.4.3). Catalysed by phospholipase C: IX88_02540, IX88_12760.
* 1,2-Diacyl-sn-glycerol <=> Phosphatidate. ATP + 1,2-Diacyl-sn-glycerol <=> ADP + Phosphatidate (R02240, EC 2.7.1.107). Catalysed by diacylglycerol kinase (ATP): IX88_16475.
* Links Triacylglycerol and 1,2-Diacyl-sn-glycerol. Triacylglycerol + CoA <=> 1,2-Diacyl-sn-glycerol + Acyl-CoA (R02251, EC 2.3.1.20). Catalysed by wax synthase / diacylglycerol O-acyltransferase: IX88_17050.
* Phosphatidylcholine <=> (9Z,12Z,15Z)-Octadecatrienoic acid. Phosphatidylcholine + H2O <=> 1-Acyl-sn-glycero-3-phosphocholine + (9Z,12Z,15Z)-Octadecatrienoic acid (R07859, EC 3.1.1.4). Catalysed by phospholipase A1/A2: IX88_11770.

Name of this pathway: Biosynthesis of secondary metabolites - Acinetobacter baumannii AB031
KEGG pathway abaa01110
